Carbon fixation pathways in prokaryotes in Neisseria meningitidis serogroup C (strain 053442)
Subsystem of Path2Models BMID000000141969, a genome-scale metabolic model of Neisseria meningitidis serogroup C (strain 053442). It holds 21 reactions and 47 genes.
The model assigns no subsystems; reactions are grouped by the KEGG pathway of their KEGG reaction, so a group may be only a fragment of its pathway. Arrows are two-way because the pipeline did not curate directions.

- ADP + phosphate + succinyl-CoA(5-) <=> CoA + succinate(2-) + ATP in the intracellular. Succinate:CoA ligase (ADP-forming) (EC 6.2.1.4, 6.2.1.5), encoded by NMCC_0902 or NMCC_0903. KEGG R00405.
- H(+) + succinate(2-) + FAD <=> H(+) + FADH2 + fumarate(2-) in the intracellular. Succinate:(acceptor) oxidoreductase (EC 1.3.5.1, 1.3.99.1), encoded by NMCC_0892 or NMCC_0893 or NMCC_0894 or NMCC_0895. KEGG R00408.
- H2O + fumarate(2-) <=> (S)-malate in the intracellular. (S)-malate hydro-lyase (fumarate-forming) (EC 4.2.1.2), encoded by NMCC_1371 or NMCC_1519 or MetaCyc_GJ7Z_1369_MONOMER or MetaCyc_GJ7Z_1517_MONOMER. KEGG R01082.
- succinyl-CoA(5-) + (S)-malate <=> (S)-malyl-CoA + succinate(2-) in the intracellular. succinyl-CoA:malate CoA-transferase (EC 2.8.3.-), encoded by NMCC_0902 or NMCC_0903. KEGG R00406.
- H(+) + NADH(2-) + oxaloacetate <=> NAD(+) + (S)-malate in the intracellular. (S)-malate:NAD+ oxidoreductase (EC 1.1.1.299, 1.1.1.37, 1.1.1.38), encoded by MetaCyc_GJ7Z_622_MONOMER. KEGG R00342.
- H(+) + NADH(2-) + (6R)-5,10-methylenetetrahydrofolate <=> 5-methyltetrahydrofolate(2-) + NAD(+) in the intracellular. 5-methyltetrahydrofolate:NAD+ oxidoreductase (EC 1.5.1.20), encoded by NMCC_0886 or MetaCyc_GJ7Z_884_MONOMER. KEGG R07168.
- H2O + cis-aconitate(3-) <=> isocitrate(3-) in the intracellular. isocitrate hydro-lyase (cis-aconitate-forming) (EC 4.2.1.3), encoded by NMCC_1475 or NMCC_1713. KEGG R01900.
- CO(2) + 2-oxoglutarate + NADPH <=> NADP(+) + isocitrate(3-) in the intracellular. Isocitrate:NADP+ oxidoreductase (decarboxylating) (EC 1.1.1.42), encoded by NMCC_0861. KEGG R00267.
- (6R)-5,10-methylenetetrahydrofolate + NADP(+) <=> (6R)-5,10-methenyltetrahydrofolate + NADPH in the intracellular. 5,10-methylenetetrahydrofolate:NADP+ oxidoreductase (EC 1.5.1.5), encoded by NMCC_0107 or MetaCyc_GJ7Z_106_MONOMER. KEGG R01220.
- H2O + (6R)-5,10-methenyltetrahydrofolate <=> H(+) + 10-formyltetrahydrofolate(2-) in the intracellular. 5,10-Methenyltetrahydrofolate 5-hydrolase (decyclizing) (EC 3.5.4.9, 6.3.4.3), encoded by NMCC_0107 or MetaCyc_GJ7Z_106_MONOMER. KEGG R01655.
- ATP + formate + (6S)-5,6,7,8-tetrahydrofolate <=> 10-formyltetrahydrofolate(2-) + ADP + phosphate in the intracellular. Formate:tetrahydrofolate ligase (ADP-forming) (EC 3.5.4.9, 6.3.4.3), encoded by NMCC_0383 or NMCC_0926 or NMCC_1469 or MetaCyc_GJ7Z_381_MONOMER. KEGG R00943.
- H2O + cis-aconitate(3-) <=> citrate in the intracellular. citrate hydro-lyase (cis-aconitate-forming) (EC 4.2.1.3, 4.2.1.4), encoded by NMCC_1475 or NMCC_1713 or MetaCyc_GJ7Z_1473_MONOMER or MetaCyc_GJ7Z_1710_MONOMER. KEGG R01325.
- CoA + citrate + ATP <=> acetyl-CoA(4-) + oxaloacetate + ADP + phosphate in the intracellular. acetyl-CoA:oxaloacetate C-acetyltransferase [(pro-S)-carboxymethyl-forming, ADP-phosphorylating] (EC 2.3.3.8, 4.1.3.6), encoded by NMCC_0897. KEGG R00352.
- CoA + acetyl phosphate(2-) <=> acetyl-CoA(4-) + phosphate in the intracellular. acetyl-CoA:phosphate acetyltransferase (EC 2.3.1.8), encoded by NMCC_0579 or MetaCyc_GJ7Z_577_MONOMER. KEGG R00230.
- H(+) + malonyl-CoA(5-) + ADP + phosphate <=> acetyl-CoA(4-) + ATP + bicarbonate in the intracellular. Acetyl-CoA:carbon-dioxide ligase (ADP-forming) (EC 6.4.1.2), encoded by NMCC_0360 or NMCC_0361 or NMCC_0635 or NMCC_1058. KEGG R00742.
- H(+) + CO(2) + reduced ferredoxin + acetyl-CoA(4-) <=> CoA + oxidized ferredoxin + pyruvate in the intracellular. pyruvate:ferredoxin 2-oxidoreductase (CoA-acetylating) (EC 1.2.7.-, 1.2.7.1), encoded by NMCC_0890 or NMCC_0900 or NMCC_1254 or NMCC_1255 or NMCC_1256. KEGG R01196.
- 2 H(+) + CO(2) + 2 reduced ferredoxin + succinyl-CoA(5-) <=> CoA + 2 oxidized ferredoxin + 2-oxoglutarate in the intracellular. 2-oxoglutarate:ferredoxin oxidoreductase (decarboxylating) (EC 1.2.7.3), encoded by NMCC_0890 or NMCC_0898 or NMCC_0899 or NMCC_0900 or NMCC_1256. KEGG R01197.
- H2O + pyruvate + ATP <=> 2 H(+) + AMP + phosphoenolpyruvate + phosphate in the intracellular. ATP:pyruvate,water phosphotransferase (EC 2.7.9.2), encoded by NMCC_0566 or NMCC_0098 or MetaCyc_GJ7Z_564_MONOMER. KEGG R00199.
- H(+) + oxaloacetate + phosphate <=> CO(2) + H2O + phosphoenolpyruvate in the intracellular. phosphate:oxaloacetate carboxy-lyase (adding phosphate;phosphoenolpyruvate-forming) (EC 4.1.1.31), encoded by NMCC_0124. KEGG R00345.
- diphosphate(3-) + AMP + acetyl-CoA(4-) <=> CoA + acetate + ATP in the intracellular. Acetate:CoA ligase (AMP-forming) (EC 6.2.1.1), encoded by MetaCyc_GJ7Z_1455_MONOMER. KEGG R00235.
- acetyl phosphate(2-) + ADP <=> acetate + ATP in the intracellular. ATP:acetate phosphotransferase (EC 2.7.2.1, 2.7.2.15), encoded by NMCC_1423 or NMCC_1711 or MetaCyc_GJ7Z_1421_MONOMER or MetaCyc_GJ7Z_1708_MONOMER. KEGG R00315.